Cofactor and Prosthetic Group Metabolism in an organism or community that the file does not name
Subsystem of 892 (emmaatlls/git_repository_emma), a genome-scale metabolic model of an organism or community that the file does not name. It holds 15 reactions and 18 genes.
The model file names no subsystems; reactions are grouped by the subsystem or pathway that their identifiers have in BiGG, VMH, KEGG or MetaCyc, so a group may be only a fragment of its pathway.

1. CoA:apo-[acyl-carrier-protein] pantetheinephosphotransferase, cytosol (ACPS1_1), EC 2.7.8.7
   Apoprotein + CoA => Acyl carrier protein + Adenosine 3',5'-bisphosphate  (cytosol)
   Genes: OIDAAP_06387

2. GTP cyclohydrolase II (GTPCII_1)
   GTP + 3 H2O => 2 5 Diamino 6 hydroxy 4 5 phosphoribosylamino pyrimidine + Formate + 2 H+ + Diphosphate  (cytosol)
   Genes: OIDAAP_04964

3. ATP:GTP 3'-diphosphotransferase (GTPDPK_1), EC 2.7.6.5
   ATP + GTP => AMP + Guanosine 3'-diphosphate 5'-triphosphate + H+  (cytosol)
   Genes: OIDAAP_00472

4. 6-hydroxymethyl-dihydropterin pyrophosphokinase (HPPK2_1)
   6-hydroxymethyl dihydropterin + ATP => 6-hydroxymethyl-dihydropterin pyrophosphate + AMP + H+  (cytosol)
   Genes: OIDAAP_04814

5. N-(1-amino-1-carboxy-2-ethyl)-glutamic acid Synthase (NACGS)
   L-Glutamate + O-Phospho-L-serine => N-(1-amino-1-carboxy-2-ethyl)-glutamic acid + Phosphate + H+  (cytosol)

6. DAPAS (DAPADHL)
   H2O + N-(1-amino-1-carboxy-2-ethyl)-glutamic acid + NAD+ => 2,3-diaminopropionate + 2-Oxoglutarate + H+ + NADH  (cytosol)
   Genes: OIDAAP_03011

7. Nucleotide phosphatase (NP1_1)
   Nicotinate D-ribonucleoside + Phosphate <=> Nicotinate + Alpha-D-Ribose 1-phosphate + H+  (cytosol)

8. Riboflavin synthase (RBFSa_1)
   4-(1-D-Ribitylamino)-5-aminouracil + 3,4-dihydroxy-2-butanone 4-phosphate => 6,7-Dimethyl-8-(1-D-ribityl)lumazine + 2 H2O + Phosphate  (cytosol)
   Genes: OIDAAP_01778

9. Staphyloferrin A Mediated Iron Acquisition (SMIA1)
   Fe2+ + Staphyloferrin A <=> Iron bound extracellular staphyloferrin A  (extracellular space)
   Genes: OIDAAP_03763

10. Staphyloferrin B Mediated Iron Acquisition (SMIB1)
   Fe2+ + Staphyloferrin B <=> Iron bound extracellular staphyloferrin B  (extracellular space)
   Genes: OIDAAP_03763

11. Superoxide dismutase (SPODM_1)
   2 Superoxide anion + 2 H+ => Hydrogen peroxide + O2  (cytosol)
   Genes: OIDAAP_01821

12. Hydrogen peroxide reductase (thioredoxin) (THIORDXi), EC 1.11.1.15, 1.11.1.16
   Hydrogen peroxide + Reduced thioredoxin => 2 H2O + Oxidized thioredoxin  (cytosol)
   Genes: OIDAAP_02983 or OIDAAP_03576 or OIDAAP_06450 or (OIDAAP_01081 and OIDAAP_06450) or (OIDAAP_02983 and OIDAAP_03576) or (OIDAAP_03576 and OIDAAP_06450) or (OIDAAP_03803 and OIDAAP_06450)

13. Glycine-cleavage complex (GCCa_1)
   GcvH N6-(lipoyl)lysine + Glycine + H+ => CO2 + S-Aminomethyldihydrolipoylprotein (gcvH)  (cytosol)
   Genes: OIDAAP_02415 and OIDAAP_02416 and OIDAAP_02417

14. Glycine cleavage complex (GCCb_1)
   S-Aminomethyldihydrolipoylprotein (gcvH) + 5,6,7,8-Tetrahydrofolate => Dihydrolipolprotein (gcvH) + 5,10-Methylenetetrahydrofolate + Ammonium  (cytosol)
   Genes: OIDAAP_02417 and OIDAAP_04799

15. Glycine-cleavage complex (GCCc_1)
   Dihydrolipolprotein (gcvH) + NAD+ <=> GcvH N6-(lipoyl)lysine + H+ + NADH  (cytosol)
   Genes: OIDAAP_02417 and OIDAAP_02649